1415775.6 (emmamglass/PATHGENN): Phenylpropanoid biosynthesis
Organism: Clostridium baratii str. Sullivan
4 reactions and 3 genes.
The model file names no subsystems; reactions are grouped by the subsystem or pathway that their identifiers have in BiGG, VMH, KEGG or MetaCyc, so a group may be only a fragment of its pathway.
Identifiers like now:GBF35_11770 are KEGG genes, often of other species, which seem to stand in for this genome's matching genes.

- beta-D-Glucosyl-2-coumarinate + H2O <=> beta-D-Glucose + 2-Coumarinate in the cytosol. Beta-D-Glucosyl-2-Coumarinate Glucohydrolase (EC 3.2.1.21), encoded by now:GBF35_11770.
- 5-Hydroxyferuloyl-CoA + S-Adenosyl-L-methionine <=> Sinapoyl-CoA + S-Adenosyl-homocysteine + H+ in the cytosol. S-Adenosyl-L-Methionine:Caffeoyl-Coa 3-O-Methyltransferase (EC 2.1.1.104), encoded by bce:BC4378.
- 4-Coumarate + H+ => 4-Vinylphenol + CO2 in the cytosol. phenylacrylic acid decarboxylase (EC 4.1.1.-), encoded by cbv:U729_2101.
- Caffeate + H+ => 3,4-Dihydroxystyrene + CO2 in the cytosol. rxn02415 (EC 4.1.1.-), encoded by cbv:U729_2101.